One subsystem of iPB890 (Fxe/biomodels), a genome-scale metabolic model of an organism or community that the file does not name: 18 reactions and 31 genes.

- 2-Carboxy-2,5-dihydro-5-oxofuran-2-acetate ⇌ 3-Carboxy-cis,cis-muconate + H+ in the cytoplasm. 2-Carboxy-2,5-dihydro-5-oxofuran-2-acetate lyase (decyclizing) (EC 6.3.2.17), encoded by PST1257.
- L-Isoleucine [extracellular] + H2O [cytoplasm] + ATP [cytoplasm] → ADP [cytoplasm] + Orthophosphate [cytoplasm] + L-Isoleucine [cytoplasm] + H+ [cytoplasm]. ILEabc, encoded by PST2986 or PST2985 or PST3723 or PST3724 or PST3207 or PST3208 or PST2986 or PST2985 and PST2984 or PST2984 or PST3721 or PST3722 or PST3722 or PST0417 and PST2982 or PST1215.
- H2O + D-Glutamine → NH4+ + D-Glutamate in the cytoplasm. D-Glutamine amidohydrolase (EC 2.5.1.15), encoded by PST0190.
- H2O + 5,10-Methenyltetrahydrofolate + 5'-Phosphoribosylglycinamide → Tetrahydrofolate + H+ + 5'-Phosphoribosyl-N-formylglycinamide in the cytoplasm. 5'-Phosphoribosylglycinamide (EC 2.6.1.85), encoded by PST2831 or PST1187.
- GDP-4-dehydro-6-deoxy-L-mannose + NADPH + H+ → NADP+ + GDP-6-deoxy-L-mannose in the cytoplasm. dTDP-6-deoxy-L-mannose:NADP+ 4-oxidoreductase (R) (EC 6.3.2.12, 6.3.2.17), encoded by PST0081 or PST2880 or PST3286.
- 4-amino-4-deoxychorismate → Pyruvate + 4-Aminobenzoate + H+ in the cytoplasm. 4-amino-4-deoxychorismate pyruvate-lyase (EC 4.1.3.38), encoded by PST2619.
- 2-Amino-7,8-dihydro-4-hydroxy-6-(diphosphooxymethyl)pteridine + 4-Aminobenzoate → Pyrophosphate + Dihydropteroate in the cytoplasm. 2-Amino-4-hydroxy-6-hydroxymethyl-7,8-dihydropteridine-diphosphate:4-aminobenzoate2-amino-4-hydroxydihydropteridine-6-methenyltransferase (EC 2.5.1.15), encoded by PST3318.
- H2O + GTP → Formate + 2-Amino-4-hydroxy-6-(erythro-1,2,3-trihydroxypropyl)dihydropteridine triphosphate in the cytoplasm. GTP cyclohydrolase I (EC 3.5.4.16), encoded by PST2333 or PST1975.
- H2O + 2-Amino-4-hydroxy-6-(erythro-1,2,3-trihydroxypropyl)dihydropteridine triphosphate → Pyrophosphate + H+ + Dihydroneopterin phosphate in the cytoplasm. 2-Amino-4-hydroxy-6-(erythro-1,2,3-trihydroxypropyl)dihydropteridine triphosphate (EC 3.1.3.1), encoded by PST3683.
- H2O + Dihydroneopterin phosphate → Orthophosphate + 2-Amino-4-hydroxy-6-(D-erythro-1,2,3-trihydroxypropyl)-7,8-dihydropteridine in the cytoplasm. Dihydroneopterin phosphate (EC 3.1.3.1), encoded by PST3683.
- 2-Amino-4-hydroxy-6-(D-erythro-1,2,3-trihydroxypropyl)-7,8-dihydropteridine → Glycolaldehyde + 2-Amino-4-hydroxy-6-hydroxymethyl-7,8-dihydropteridine + H+ in the cytoplasm. 2-Amino-4-hydroxy-6-(D-erythro-1,2,3-trihydroxypropyl)-7,8-dihydropteridine glycolaldehyde-lyase (EC 4.1.2.25), encoded by PST0717.
- 2-Amino-4-hydroxy-6-hydroxymethyl-7,8-dihydropteridine + ATP → 2-Amino-7,8-dihydro-4-hydroxy-6-(diphosphooxymethyl)pteridine + AMP + H+ in the cytoplasm. ATP:2-amino-4-hydroxy-6-hydroxymethyl-7,8-dihydropteridine6'-pyrophosphotransferase (EC 2.7.6.3), encoded by PST0718 or PST3295.
- 7,8-Dihydroneopterin 3'-triphosphate ⇌ Inorganic triphosphate + 6-Pyruvoyltetrahydropterin in the cytoplasm. 2-amino-4-hydroxy-6-(erythro-1,2,3-trihydroxypropyl) dihydropteridine triphosphate lyase (EC 4.2.3.12), encoded by PST2317.
- H2O + 7,8-Dihydroneopterin 3'-triphosphate ⇌ Acetaldehyde + Inorganic triphosphate + 6-Carboxy-5,6,7,8-tetrahydropterin in the cytoplasm. 7,8-dihydroneopterin 3'-triphosphate acetaldehyde-lyase (6-carboxy-5,6,7,8-tetrahydropterin and triphosphate-forming) (EC 4.1.2.50), encoded by PST2317.
- 6-Carboxy-5,6,7,8-tetrahydropterin ⇌ NH4+ + 7-Carboxy-7-carbaguanine in the cytoplasm. 6-carboxy-5,6,7,8-tetrahydropterin ammonia-lyase (EC 4.3.99.3), encoded by PST2800.
- NH4+ + ATP + 7-Carboxy-7-carbaguanine → ADP + H2O + Orthophosphate + 7-Cyano-7-carbaguanine in the cytoplasm. 7-carboxy-7-carbaguanine:ammonia ligase (ADP-forming) (EC 6.3.4.20), encoded by PST2799.
- 2 NADP+ + 7-Aminomethyl-7-carbaguanine ⇌ 2 NADPH + 2 H+ + 7-Cyano-7-carbaguanine in the cytoplasm. 7-aminomethyl-7-carbaguanine:NADP+ oxidoreductase (EC 1.7.1.13), encoded by PST1654.
- H2O + 7,8-Dihydroneopterin 3'-triphosphate ⇌ 2,5-Diamino-6-(5'-triphosphoryl-3',4'-trihydroxy-2'-oxopentyl)-amino-4-oxopyrimidine in the cytoplasm. 2-amino-4-hydroxy-6-(erythro-1,2,3-trihydroxypropyl) dihydropteridine triphosphate hydrolase (EC 3.5.4.16), encoded by PST2333 or PST1975.

Genes: PST1257, PST2986, PST2985, PST3723, PST3724, PST3207, PST3208, PST2984, PST3721, PST3722, PST0417, PST2982, PST1215, PST0190, PST2831, PST1187, PST0081, PST2880, PST3286, PST3318, PST2619, PST0717, PST2333, PST1975, PST0718, PST3295, PST3683, PST2317, PST1654, PST2799, PST2800

Subsystem: Folate biosynthesis